One subsystem of EMBL GEMs Intestinibacter bartlettii DSM 16795, a genome-scale metabolic model of Intestinibacter bartlettii DSM 16795: 11 reactions and 10 genes.
The model file names no subsystems; reactions are grouped by the subsystem or pathway that their identifiers have in BiGG, VMH, KEGG or MetaCyc, so a group may be only a fragment of its pathway.

- Acetyl-CoA + L-Homoserine <=> CoA + O Acetyl L homoserine in the cytosol. Homoserine O trans acetylase (EC 2.3.1.31), encoded by NQ514_RS10825 or metA.
- Hydrogen sulfide + O Acetyl L homoserine => Acetate + H+ + L-Homocysteine in the cytosol. O acetylhomoserine  thiol  lyase (EC 2.5.1.49), encoded by NQ514_RS10825.
- 5-Methyltetrahydrofolate + L-Homocysteine => H+ + L-Methionine + 5,6,7,8-Tetrahydrofolate in the cytosol. Methionine synthase (EC 2.1.1.13), encoded by NQ514_RS00660 or NQ514_RS13495 or NQ514_RS08280 or WP_039905167.1.
- ATP + H2O + L-Methionine => S-Adenosyl-L-methionine + Phosphate + Diphosphate in the cytosol. Methionine adenosyltransferase (EC 2.5.1.6), encoded by metK.
- S-Adenosyl-L-methionine + Cytosine <=> S-Adenosyl-L-homocysteine + H+ + 5-Methylcytosine in the cytosol. Cytosine 5 methyltransferase (EC 2.1.1.37), no gene assigned.
- S-Adenosyl-L-homocysteine + H2O => Adenine + S-Ribosyl-L-homocysteine in the cytosol. S-adenosylhomocysteine nucleosidase (EC 3.2.2.9), encoded by NQ514_RS10605.
- S-Ribosyl-L-homocysteine => 4,5-dihydroxy-2,3-pentanedione + L-Homocysteine in the cytosol. S-ribosylhomocysteine cleavage enzyme (EC 4.4.1.21), encoded by NQ514_RS00665.
- 4,5-dihydroxy-2,3-pentanedione => H2O + 4-hydroxy-5-methyl-3(2H)-furanone in the cytosol. 4,5-dihydroxy-2,3-pentanedione cyclization (spontaneous), spontaneous (no gene).
- H2O + L-Methionine => 2-Oxobutanoate + Ammonium + Methanethiol in the cytosol. Methionine g lyase (EC 4.4.1.11), encoded by megL.
- L-Homoserine + Succinyl-CoA => CoA + O-Succinyl-L-homoserine in the cytosol. Homoserine O-succinyltransferase (EC 2.3.1.46), encoded by metA.
- Hydrogen sulfide + O-Succinyl-L-homoserine => H+ + L-Homocysteine + Succinate in the cytosol. O-succinylhomoserine lyase (H2S) (EC 2.5.1.48), encoded by NQ514_RS10825.

Genes: NQ514_RS10605, NQ514_RS10825, metA, metK, megL, NQ514_RS00660, NQ514_RS13495, NQ514_RS08280, WP_039905167.1, NQ514_RS00665

Subsystem: Methionine Metabolism